Valine, leucine, and isoleucine metabolism in Saccharomyces cerevisiae S288C
Subsystem of Results_151015_negative_control_0.25_iMM904_NADcorrected_1127_FTHFLm_g_m_n_c (tlawrence3/Tasmanian-Devil), a genome-scale metabolic model of Saccharomyces cerevisiae S288C. It holds 5 reactions and 5 genes.
The model file names no subsystems; reactions are grouped by the subsystem or pathway that their identifiers have in BiGG, VMH, KEGG or MetaCyc, so a group may be only a fragment of its pathway.

1. Isoleucine transaminase  mitochondrial (R_ILETAm), EC 2.6.1.42
   2_Oxoglutarate + L_Isoleucine <=> S 3 Methyl 2 oxopentanoate + L_Glutamate  (mitochondrion)
   Genes: BAT1

2. 2-isopropylmalate synthase (R_IPPS), EC 2.3.3.13
   3 Methyl 2 oxobutanoate + Acetyl_CoA => 3 Carboxy 3 hydroxy 4 methylpentanoate + Coenzyme_A  (cytosol)
   Genes: LEU9 or LEU4

3. L-threonine deaminase (R_THRD_L), EC 4.3.1.19
   L_Threonine => 2_Oxobutanoate  (cytosol)
   Genes: CHA1 or SRY1

4. Valine transaminase  mitochondiral (R_VALTAim), EC 2.6.1.42, 2.6.1.6
   2_Oxoglutarate + L_Valine => 3 Methyl 2 oxobutanoate + L_Glutamate  (mitochondrion)
   Genes: BAT1

5. 2 isopropylmalate synthase  mitochondrial (R_IPPSm), EC 2.3.3.13
   3 Methyl 2 oxobutanoate + Acetyl_CoA => 3 Carboxy 3 hydroxy 4 methylpentanoate + Coenzyme_A  (mitochondrion)
   Genes: LEU4